KBase model GCF_001029265.1: Vitamin B6 metabolism
Organism: Spiroplasma eriocheiris
3 reactions and 1 gene.
The model file names no subsystems; reactions are grouped by the subsystem or pathway that their identifiers have in BiGG, VMH, KEGG or MetaCyc, so a group may be only a fragment of its pathway.

reaction | equation | compartment | EC | gene rule | PMID
rxn01331_c0: D-erythrose 4-phosphate:NAD+ oxidoreductase | H2O + NAD + D-Erythrose4-phosphate -> NADH + 2 H+ + 4-Phosphoerythronate | cytosol | 1.2.1.72 | SERIO_RS05250 | -
rxn05144_c0: Pyridoxal 5-phosphate synthase | L-Glutamine + Glyceraldehyde3-phosphate + D-Ribulose5-phosphate -> 3 H2O + Phosphate + Pyridoxal phosphate + L-Glutamate + H+ | cytosol | - | - | -
rxn04071_c0: pyridoxamine:2-oxoglutarate aminotransferase | 2-Oxoglutarate + PM -> D-Glutamate + Pyridoxal | cytosol | 2.6.1.54 | - | -